A KEGG organism pathway
Organism: Flagellimonas sp. HMM57 (Prokaryotes > Bacteria > Bacteroidota > Flagellimonas)
Derived from the reference map by orthology, which does not show that the pathway is active here.

Genes
* LV716_15845: OmpA family protein [K02557]
* LV716_02930: sigma-70 family RNA polymerase sigma factor [K03086]
* LV716_16750: RNA polymerase sigma factor RpoD/SigA [K03086]
* rpoN (LV716_04335): RNA polymerase factor sigma-54 [K03092]

The pathway described above: Flagellar assembly - Flagellimonas sp. HMM57
KEGG pathway flg02040
Class: Cellular Processes > Cell motility
